Organism: Homo sapiens
Category: Metabolite Pathway / Metabolic

Summary:
A triglyceride (TG, triacylglycerol, TAG, or triacylglyceride) is an ester derived from glycerol and three fatty acids. Triglycerides are the main constituents of body fat in humans and other animals, as well as vegetable fat. They are also present in the blood to enable the bidirectional transference of adipose fat and blood glucose from the liver, and are a major component of human skin oils. (Wikipedia) De novo biosynthesis of triglycerides is also known as the phosphatidic acid pathway, and it is mainly associated with the liver and adipose tissue. All membrane-localized enzymes are coloured dark green in the image. First, dihydroxyacetone phosphate (or glycerone phosphate) from glycolysis is used by the cytosolic enzyme glycerol-3-phosphate dehydrogenase [NAD(+)] to synthesize sn-glycerol 3-phosphate. Second, the mitochondrial outer membrane enzyme glycerol-3-phosphate acyltransferase esterifies an acyl-group to the sn-1 position of sn-glycerol 3-phosphate to form 1-acyl-sn-glycerol 3-phosphate (lysophosphatidic acid or LPA). The next three steps are localized to the endoplasmic reticulum membrane. The enzyme 1-acyl-sn-glycerol-3-phosphate acyltransferase converts LPA into phosphatidic acid (1,2-diacyl-sn-glycerol 3-phosphate) by esterifying an acyl-group to the sn-2 position of the glycerol backbone. Next, magnesium-dependent phosphatidate phosphatase catalyzes the conversion of phosphatidic acid into diacylglycerol. Last, the enzyme diacylglycerol O-acyltransferase synthesizes triacylglycerol from diacylglycerol and a fatty acyl-CoA.

Proteins:
Glycerol-3-phosphate acyltransferase 1, mitochondrial (GPAM, Q9HCL2); Glycerol-3-phosphate dehydrogenase [NAD(+)], cytoplasmic (GPD1, P21695); 1-acyl-sn-glycerol-3-phosphate acyltransferase alpha (AGPAT1, Q99943); Diacylglycerol O-acyltransferase 1 (DGAT1, O75907); Phosphatidate phosphatase LPIN1 (LPIN1, Q14693)

Metabolites:
Arachidonyl-CoA; Coenzyme A; DG(14:0/20:5(5Z,8Z,11Z,14Z,17Z)/0:0); Dihydroxyacetone phosphate; Eicosapentaenoyl-CoA; Glycerol 3-phosphate; Hydrogen Ion; LPA(14:0/0:0); NAD; NADH; PA(14:0/20:5(5Z,8Z,11Z,14Z,17Z)); Phosphate; TG(14:0/20:5(5Z,8Z,11Z,14Z,17Z)/20:4(5Z,8Z,11Z,14Z)); Tetradecanoyl-CoA; Water

Reactions:
1. NADH + Dihydroxyacetone phosphate + Hydrogen Ion => NAD + Glycerol 3-phosphate; enzyme: Glycerol-3-phosphate dehydrogenase [NAD(+)], cytoplasmic (GPD1)
2. Tetradecanoyl-CoA + Glycerol 3-phosphate => Coenzyme A + LPA(14:0/0:0); enzyme: Glycerol-3-phosphate acyltransferase 1, mitochondrial (GPAM)
3. Eicosapentaenoyl-CoA + LPA(14:0/0:0) => Coenzyme A + PA(14:0/20:5(5Z,8Z,11Z,14Z,17Z)); enzyme: 1-acyl-sn-glycerol-3-phosphate acyltransferase alpha (AGPAT1)
4. Water + PA(14:0/20:5(5Z,8Z,11Z,14Z,17Z)) => DG(14:0/20:5(5Z,8Z,11Z,14Z,17Z)/0:0) + Phosphate; enzyme: Phosphatidate phosphatase LPIN1 (LPIN1)
5. Arachidonyl-CoA + DG(14:0/20:5(5Z,8Z,11Z,14Z,17Z)/0:0) => Coenzyme A + TG(14:0/20:5(5Z,8Z,11Z,14Z,17Z)/20:4(5Z,8Z,11Z,14Z)); enzyme: Diacylglycerol O-acyltransferase 1 (DGAT1)

Linked pathways:
Glycolysis via Dihydroxyacetone phosphate

References:
PMID 18238778, PMID 21873652, PMID 16214399, PMID 8944226, PMID 24549054, PMID 7772607, PMID 14702039, PMID 17974005

Pathway: De Novo Triacylglycerol Biosynthesis TG(14:0/20:5(5Z,8Z,11Z,14Z,17Z)/20:4(5Z,8Z,11Z,14Z)) (SMP0016859, PW017734)